NT5075 (franciscozorrilla/melanie_screen_GEMs): Galactose metabolism
Organism: an organism or community that the file does not name
5 reactions and 3 genes.
The model file names no subsystems; reactions are grouped by the subsystem or pathway that their identifiers have in BiGG, VMH, KEGG or MetaCyc, so a group may be only a fragment of its pathway.

1. 6-phospho-beta-galactosidase
   H2O + Lactose-6-phosphate => D-Glucose + D-Galactose 6-phosphate  (cytosol)
   Genes: NC_012780_1_484

2. Galactose-6-phosphate isomerase
   D-Galactose 6-phosphate <=> D-Tagatose 6-phosphate  (cytosol)

3. Galactose 1 phosphate uridylyltransferase, EC 2.7.7.64
   Alpha-D-Galactose 1-phosphate + H+ + UTP <=> Diphosphate + UDPgalactose  (cytosol)
   Genes: NC_012778_1_1735

4. Beta-glucuronidase (tryptophanyl)
   H2O + Tryptophanyl-beta-D-glucuronide => D-Glucuronate + H+ + L-Tryptophan  (cytosol)
   Genes: NC_012780_1_536

5. Glucuronosyltransferase (tryptophanyl)
   L-Tryptophan + UDP-D-glucuronate <=> UDP + Tryptophanyl-beta-D-glucuronide  (cytosol)

Genes: NC_012780_1_484, NC_012778_1_1735, NC_012780_1_536